One subsystem of filtered-Reactions.tbl (DriesClose/Validation-PaRMMoSaHN), a genome-scale metabolic model of an organism or community that the file does not name: 7 reactions and 1 gene.

1. GTP 7,8-8,9-dihydrolase, EC 3.5.4.16
   H2O + GTP → 2 H+ + Formate + 7,8-Dihydroneopterin 3'-triphosphate  (cytosol)
   Genes: MAHDIM_06575
   KEGG R00424; MetaNetX MNXR100453

2. formamidopyrimidine nucleoside triphosphate amidohydrolase, EC 3.5.4.16
   H2O + Formamidopyrimidine nucleoside triphosphate ⇌ H+ + Formate + 2,5-Diaminopyrimidine nucleoside triphosphate  (cytosol)
   Genes: MAHDIM_06575
   MetaNetX MNXR105382

3. 2,5-Diaminopyrimidine nucleoside triphosphate mutase, EC 3.5.4.16
   2,5-Diaminopyrimidine nucleoside triphosphate ⇌ 2,5-Diamino-6-(5'-triphosphoryl-3',4'-trihydroxy-2'-oxopentyl)- amino-4-oxopyrimidine  (cytosol)
   Genes: MAHDIM_06575
   KEGG R05048; MetaNetX MNXR105383

4. 2-Amino-4-hydroxy-6-(erythro-1,2,3-trihydroxypropyl) dihydropteridine triphosphate hydrolase, EC 3.5.4.16
   2,5-Diamino-6-(5'-triphosphoryl-3',4'-trihydroxy-2'-oxopentyl)- amino-4-oxopyrimidine → H2O + 7,8-Dihydroneopterin 3'-triphosphate  (cytosol)
   Genes: MAHDIM_06575
   KEGG R04639; MetaNetX MNXR105370

5. GTP 8,9-hydrolase, EC 3.5.4.16
   H2O + GTP → H+ + Formamidopyrimidine nucleoside triphosphate  (cytosol)
   Genes: MAHDIM_06575
   MetaNetX MNXR105308

6. ATP:2-amino-4-hydroxy-6-hydroxymethyl-7,8-dihydropteridine 6'-pyrophosphotransferase, EC 2.7.6.3
   ATP + 6-hydroxymethyl dihydropterin → H+ + AMP + 2-Amino-4-hydroxy-6-hydroxymethyl-7-8-dihydropteridinediphosphate  (cytosol)
   Genes: MAHDIM_06575
   KEGG R03503; MetaNetX MNXR100694

7. 2-amino-4-hydroxy-6-hydroxymethyldihydropteridine diphosphokinase, EC 2.7.6.3
   ATP + 2-amino-6-[1-hydroxyethyl]-7-methyl-7,8-dihydropterin → 2 H+ + AMP + [1-(2-amino-7-methyl-4-oxo-7,8-dihydro-3H-pteridin-6-yl)]ethyl diphosphate  (cytosol)
   Genes: MAHDIM_06575

Subsystem: 6-hydroxymethyl-dihydropterin diphosphate biosynthesis IV (Plasmodium)